Reactions with no subsystem in Komagataella phaffii GS115 (part 128 of 128)
Subsystem of modelPP_SOD (edkerk/pcSecYeastSpecies), a genome-scale metabolic model of Komagataella phaffii GS115. It holds 18082 reactions and 849 genes.

18062. r_PAS_chr4_0716_peptide_translation
   2338 H2O + 1169 ATP + 1169 GTP + 21 L-Tyrosyl-tRNA(Tyr) + 35 L-Alanyl-tRNA(Ala) + 27 L-Arginyl-tRNA(Arg) + 26 L-Asparaginyl-tRNA(Asn) + 3 L-Cysteinyl-tRNA(Cys) + 26 L-Glutaminyl-tRNA(Gln) + 28 Glycyl-tRNA(Gly) + 4 L-Histidyl-tRNA(His) + 27 L-Isoleucyl-tRNA(Ile) + 56 L-Leucyl-tRNA(Leu) + 67 L-Lysine-tRNA (Lys) + 8 L-Methionyl-tRNA (Met) + 24 L-Phenylalanyl-tRNA(Phe) + 24 L-Prolyl-tRNA(Pro) + 38 L-Seryl-tRNA(Ser) + 28 L-Threonyl-tRNA(Thr) + 4 L-Tryptophanyl-tRNA(Trp) + 35 L-Valyl-tRNA(Val) + 41 L-Aspartyl-tRNA(Asp) + 62 L-Glutamyl-tRNA(Glu) → 2338 H+ + 2338 Phosphate + 1169 ADP + 1169 GDP + 21 tRNA(Tyr) + 35 tRNA(Ala) + 27 tRNA(Arg) + 26 tRNA(Asn) + 3 tRNA(Cys) + 26 tRNA(Gln) + 28 tRNA(Gly) + 4 tRNA(His) + 27 tRNA(Ile) + 56 tRNA(Leu) + 67 tRNA(Lys) + 8 tRNA(Met) + 24 tRNA(Phe) + 24 tRNA(Pro) + 38 tRNA(Ser) + 28 tRNA(Thr) + 4 tRNA(Trp) + 35 tRNA(Val) + 41 tRNA(Asp) + 62 tRNA (Glu) + PAS_chr4_0716_peptide  (cytoplasm)

18063. r_PAS_chr4_0717_peptide_translation
   3246 H2O + 1623 ATP + 1623 GTP + 18 L-Tyrosyl-tRNA(Tyr) + 62 L-Alanyl-tRNA(Ala) + 42 L-Arginyl-tRNA(Arg) + 29 L-Asparaginyl-tRNA(Asn) + 38 L-Glutaminyl-tRNA(Gln) + 43 Glycyl-tRNA(Gly) + 14 L-Histidyl-tRNA(His) + 32 L-Isoleucyl-tRNA(Ile) + 65 L-Leucyl-tRNA(Leu) + 78 L-Lysine-tRNA (Lys) + 14 L-Methionyl-tRNA (Met) + 40 L-Phenylalanyl-tRNA(Phe) + 31 L-Prolyl-tRNA(Pro) + 66 L-Seryl-tRNA(Ser) + 53 L-Threonyl-tRNA(Thr) + 3 L-Tryptophanyl-tRNA(Trp) + 44 L-Valyl-tRNA(Val) + 65 L-Aspartyl-tRNA(Asp) + 74 L-Glutamyl-tRNA(Glu) → 3246 H+ + 3246 Phosphate + 1623 ADP + 1623 GDP + 18 tRNA(Tyr) + 62 tRNA(Ala) + 42 tRNA(Arg) + 29 tRNA(Asn) + 38 tRNA(Gln) + 43 tRNA(Gly) + 14 tRNA(His) + 32 tRNA(Ile) + 65 tRNA(Leu) + 78 tRNA(Lys) + 14 tRNA(Met) + 40 tRNA(Phe) + 31 tRNA(Pro) + 66 tRNA(Ser) + 53 tRNA(Thr) + 3 tRNA(Trp) + 44 tRNA(Val) + 65 tRNA(Asp) + 74 tRNA (Glu) + PAS_chr4_0717_peptide  (cytoplasm)

18064. r_PAS_chr4_0728_peptide_translation
   3038 H2O + 1519 ATP + 1519 GTP + 13 L-Tyrosyl-tRNA(Tyr) + 48 L-Alanyl-tRNA(Ala) + 46 L-Arginyl-tRNA(Arg) + 21 L-Asparaginyl-tRNA(Asn) + 2 L-Cysteinyl-tRNA(Cys) + 38 L-Glutaminyl-tRNA(Gln) + 49 Glycyl-tRNA(Gly) + 18 L-Histidyl-tRNA(His) + 38 L-Isoleucyl-tRNA(Ile) + 79 L-Leucyl-tRNA(Leu) + 74 L-Lysine-tRNA (Lys) + 13 L-Methionyl-tRNA (Met) + 23 L-Phenylalanyl-tRNA(Phe) + 34 L-Prolyl-tRNA(Pro) + 49 L-Seryl-tRNA(Ser) + 39 L-Threonyl-tRNA(Thr) + 5 L-Tryptophanyl-tRNA(Trp) + 53 L-Valyl-tRNA(Val) + 51 L-Aspartyl-tRNA(Asp) + 66 L-Glutamyl-tRNA(Glu) → 3038 H+ + 3038 Phosphate + 1519 ADP + 1519 GDP + 13 tRNA(Tyr) + 48 tRNA(Ala) + 46 tRNA(Arg) + 21 tRNA(Asn) + 2 tRNA(Cys) + 38 tRNA(Gln) + 49 tRNA(Gly) + 18 tRNA(His) + 38 tRNA(Ile) + 79 tRNA(Leu) + 74 tRNA(Lys) + 13 tRNA(Met) + 23 tRNA(Phe) + 34 tRNA(Pro) + 49 tRNA(Ser) + 39 tRNA(Thr) + 5 tRNA(Trp) + 53 tRNA(Val) + 51 tRNA(Asp) + 66 tRNA (Glu) + PAS_chr4_0728_peptide  (cytoplasm)

18065. r_PAS_chr4_0742_peptide_translation
   2586 H2O + 1293 ATP + 1293 GTP + 16 L-Tyrosyl-tRNA(Tyr) + 40 L-Alanyl-tRNA(Ala) + 36 L-Arginyl-tRNA(Arg) + 31 L-Asparaginyl-tRNA(Asn) + 6 L-Cysteinyl-tRNA(Cys) + 23 L-Glutaminyl-tRNA(Gln) + 23 Glycyl-tRNA(Gly) + 14 L-Histidyl-tRNA(His) + 45 L-Isoleucyl-tRNA(Ile) + 80 L-Leucyl-tRNA(Leu) + 60 L-Lysine-tRNA (Lys) + 14 L-Methionyl-tRNA (Met) + 30 L-Phenylalanyl-tRNA(Phe) + 16 L-Prolyl-tRNA(Pro) + 49 L-Seryl-tRNA(Ser) + 21 L-Threonyl-tRNA(Thr) + 6 L-Tryptophanyl-tRNA(Trp) + 39 L-Valyl-tRNA(Val) + 36 L-Aspartyl-tRNA(Asp) + 61 L-Glutamyl-tRNA(Glu) → 2586 H+ + 2586 Phosphate + 1293 ADP + 1293 GDP + 16 tRNA(Tyr) + 40 tRNA(Ala) + 36 tRNA(Arg) + 31 tRNA(Asn) + 6 tRNA(Cys) + 23 tRNA(Gln) + 23 tRNA(Gly) + 14 tRNA(His) + 45 tRNA(Ile) + 80 tRNA(Leu) + 60 tRNA(Lys) + 14 tRNA(Met) + 30 tRNA(Phe) + 16 tRNA(Pro) + 49 tRNA(Ser) + 21 tRNA(Thr) + 6 tRNA(Trp) + 39 tRNA(Val) + 36 tRNA(Asp) + 61 tRNA (Glu) + PAS_chr4_0742_peptide  (cytoplasm)

18066. r_PAS_chr4_0750_peptide_translation
   770 H2O + 385 ATP + 385 GTP + 6 L-Alanyl-tRNA(Ala) + 12 L-Arginyl-tRNA(Arg) + 10 L-Asparaginyl-tRNA(Asn) + L-Cysteinyl-tRNA(Cys) + 14 L-Glutaminyl-tRNA(Gln) + 6 Glycyl-tRNA(Gly) + 2 L-Histidyl-tRNA(His) + 6 L-Isoleucyl-tRNA(Ile) + 18 L-Leucyl-tRNA(Leu) + 29 L-Lysine-tRNA (Lys) + 3 L-Methionyl-tRNA (Met) + 6 L-Phenylalanyl-tRNA(Phe) + 9 L-Prolyl-tRNA(Pro) + 10 L-Seryl-tRNA(Ser) + 7 L-Threonyl-tRNA(Thr) + L-Tryptophanyl-tRNA(Trp) + 11 L-Valyl-tRNA(Val) + 16 L-Aspartyl-tRNA(Asp) + 25 L-Glutamyl-tRNA(Glu) → 770 H+ + 770 Phosphate + 385 ADP + 385 GDP + 6 tRNA(Ala) + 12 tRNA(Arg) + 10 tRNA(Asn) + tRNA(Cys) + 14 tRNA(Gln) + 6 tRNA(Gly) + 2 tRNA(His) + 6 tRNA(Ile) + 18 tRNA(Leu) + 29 tRNA(Lys) + 3 tRNA(Met) + 6 tRNA(Phe) + 9 tRNA(Pro) + 10 tRNA(Ser) + 7 tRNA(Thr) + tRNA(Trp) + 11 tRNA(Val) + 16 tRNA(Asp) + 25 tRNA (Glu) + PAS_chr4_0750_peptide  (cytoplasm)

18067. r_PAS_chr4_0761_peptide_translation
   7166 H2O + 3583 ATP + 3583 GTP + 60 L-Tyrosyl-tRNA(Tyr) + 72 L-Alanyl-tRNA(Ala) + 59 L-Arginyl-tRNA(Arg) + 110 L-Asparaginyl-tRNA(Asn) + 16 L-Cysteinyl-tRNA(Cys) + 85 L-Glutaminyl-tRNA(Gln) + 51 Glycyl-tRNA(Gly) + 29 L-Histidyl-tRNA(His) + 137 L-Isoleucyl-tRNA(Ile) + 263 L-Leucyl-tRNA(Leu) + 116 L-Lysine-tRNA (Lys) + 16 L-Methionyl-tRNA (Met) + 96 L-Phenylalanyl-tRNA(Phe) + 46 L-Prolyl-tRNA(Pro) + 202 L-Seryl-tRNA(Ser) + 99 L-Threonyl-tRNA(Thr) + 11 L-Tryptophanyl-tRNA(Trp) + 124 L-Valyl-tRNA(Val) + 104 L-Aspartyl-tRNA(Asp) + 95 L-Glutamyl-tRNA(Glu) → 7166 H+ + 7166 Phosphate + 3583 ADP + 3583 GDP + 60 tRNA(Tyr) + 72 tRNA(Ala) + 59 tRNA(Arg) + 110 tRNA(Asn) + 16 tRNA(Cys) + 85 tRNA(Gln) + 51 tRNA(Gly) + 29 tRNA(His) + 137 tRNA(Ile) + 263 tRNA(Leu) + 116 tRNA(Lys) + 16 tRNA(Met) + 96 tRNA(Phe) + 46 tRNA(Pro) + 202 tRNA(Ser) + 99 tRNA(Thr) + 11 tRNA(Trp) + 124 tRNA(Val) + 104 tRNA(Asp) + 95 tRNA (Glu) + PAS_chr4_0761_peptide  (cytoplasm)

18068. r_PAS_chr4_0776_peptide_translation
   978 H2O + 489 ATP + 489 GTP + 13 L-Tyrosyl-tRNA(Tyr) + 18 L-Alanyl-tRNA(Ala) + 11 L-Arginyl-tRNA(Arg) + 13 L-Asparaginyl-tRNA(Asn) + L-Cysteinyl-tRNA(Cys) + 6 L-Glutaminyl-tRNA(Gln) + 22 Glycyl-tRNA(Gly) + 7 L-Histidyl-tRNA(His) + 14 L-Isoleucyl-tRNA(Ile) + 19 L-Leucyl-tRNA(Leu) + 16 L-Lysine-tRNA (Lys) + 4 L-Methionyl-tRNA (Met) + 13 L-Phenylalanyl-tRNA(Phe) + 8 L-Prolyl-tRNA(Pro) + 18 L-Seryl-tRNA(Ser) + 12 L-Threonyl-tRNA(Thr) + L-Tryptophanyl-tRNA(Trp) + 17 L-Valyl-tRNA(Val) + 18 L-Aspartyl-tRNA(Asp) + 13 L-Glutamyl-tRNA(Glu) → 978 H+ + 978 Phosphate + 489 ADP + 489 GDP + 13 tRNA(Tyr) + 18 tRNA(Ala) + 11 tRNA(Arg) + 13 tRNA(Asn) + tRNA(Cys) + 6 tRNA(Gln) + 22 tRNA(Gly) + 7 tRNA(His) + 14 tRNA(Ile) + 19 tRNA(Leu) + 16 tRNA(Lys) + 4 tRNA(Met) + 13 tRNA(Phe) + 8 tRNA(Pro) + 18 tRNA(Ser) + 12 tRNA(Thr) + tRNA(Trp) + 17 tRNA(Val) + 18 tRNA(Asp) + 13 tRNA (Glu) + PAS_chr4_0776_peptide  (cytoplasm)

18069. r_PAS_chr4_0803_peptide_translation
   1178 H2O + 589 ATP + 589 GTP + 7 L-Tyrosyl-tRNA(Tyr) + 9 L-Alanyl-tRNA(Ala) + 28 L-Arginyl-tRNA(Arg) + 18 L-Asparaginyl-tRNA(Asn) + L-Cysteinyl-tRNA(Cys) + 11 L-Glutaminyl-tRNA(Gln) + 13 Glycyl-tRNA(Gly) + 8 L-Histidyl-tRNA(His) + 14 L-Isoleucyl-tRNA(Ile) + 21 L-Leucyl-tRNA(Leu) + 29 L-Lysine-tRNA (Lys) + 8 L-Methionyl-tRNA (Met) + 21 L-Phenylalanyl-tRNA(Phe) + 15 L-Prolyl-tRNA(Pro) + 13 L-Seryl-tRNA(Ser) + 18 L-Threonyl-tRNA(Thr) + L-Tryptophanyl-tRNA(Trp) + 17 L-Valyl-tRNA(Val) + 14 L-Aspartyl-tRNA(Asp) + 28 L-Glutamyl-tRNA(Glu) → 1178 H+ + 1178 Phosphate + 589 ADP + 589 GDP + 7 tRNA(Tyr) + 9 tRNA(Ala) + 28 tRNA(Arg) + 18 tRNA(Asn) + tRNA(Cys) + 11 tRNA(Gln) + 13 tRNA(Gly) + 8 tRNA(His) + 14 tRNA(Ile) + 21 tRNA(Leu) + 29 tRNA(Lys) + 8 tRNA(Met) + 21 tRNA(Phe) + 15 tRNA(Pro) + 13 tRNA(Ser) + 18 tRNA(Thr) + tRNA(Trp) + 17 tRNA(Val) + 14 tRNA(Asp) + 28 tRNA (Glu) + PAS_chr4_0803_peptide  (cytoplasm)

18070. r_PAS_chr4_0808_peptide_translation
   1290 H2O + 645 ATP + 645 GTP + 7 L-Tyrosyl-tRNA(Tyr) + 31 L-Alanyl-tRNA(Ala) + 33 L-Arginyl-tRNA(Arg) + 5 L-Asparaginyl-tRNA(Asn) + 2 L-Cysteinyl-tRNA(Cys) + 6 L-Glutaminyl-tRNA(Gln) + 60 Glycyl-tRNA(Gly) + 7 L-Histidyl-tRNA(His) + 17 L-Isoleucyl-tRNA(Ile) + 17 L-Leucyl-tRNA(Leu) + 16 L-Lysine-tRNA (Lys) + 7 L-Methionyl-tRNA (Met) + 11 L-Phenylalanyl-tRNA(Phe) + 18 L-Prolyl-tRNA(Pro) + 15 L-Seryl-tRNA(Ser) + 7 L-Threonyl-tRNA(Thr) + L-Tryptophanyl-tRNA(Trp) + 30 L-Valyl-tRNA(Val) + 12 L-Aspartyl-tRNA(Asp) + 20 L-Glutamyl-tRNA(Glu) → 1290 H+ + 1290 Phosphate + 645 ADP + 645 GDP + 7 tRNA(Tyr) + 31 tRNA(Ala) + 33 tRNA(Arg) + 5 tRNA(Asn) + 2 tRNA(Cys) + 6 tRNA(Gln) + 60 tRNA(Gly) + 7 tRNA(His) + 17 tRNA(Ile) + 17 tRNA(Leu) + 16 tRNA(Lys) + 7 tRNA(Met) + 11 tRNA(Phe) + 18 tRNA(Pro) + 15 tRNA(Ser) + 7 tRNA(Thr) + tRNA(Trp) + 30 tRNA(Val) + 12 tRNA(Asp) + 20 tRNA (Glu) + PAS_chr4_0808_peptide  (cytoplasm)

18071. r_PAS_chr4_0814_peptide_translation
   574 H2O + 287 ATP + 287 GTP + 7 L-Tyrosyl-tRNA(Tyr) + 18 L-Alanyl-tRNA(Ala) + 4 L-Arginyl-tRNA(Arg) + 8 L-Asparaginyl-tRNA(Asn) + 3 L-Glutaminyl-tRNA(Gln) + 4 Glycyl-tRNA(Gly) + 7 L-Isoleucyl-tRNA(Ile) + 10 L-Leucyl-tRNA(Leu) + 22 L-Lysine-tRNA (Lys) + 3 L-Methionyl-tRNA (Met) + 3 L-Phenylalanyl-tRNA(Phe) + 5 L-Prolyl-tRNA(Pro) + 7 L-Seryl-tRNA(Ser) + 12 L-Threonyl-tRNA(Thr) + 15 L-Valyl-tRNA(Val) + 7 L-Aspartyl-tRNA(Asp) + 8 L-Glutamyl-tRNA(Glu) → 574 H+ + 574 Phosphate + 287 ADP + 287 GDP + 7 tRNA(Tyr) + 18 tRNA(Ala) + 4 tRNA(Arg) + 8 tRNA(Asn) + 3 tRNA(Gln) + 4 tRNA(Gly) + 7 tRNA(Ile) + 10 tRNA(Leu) + 22 tRNA(Lys) + 3 tRNA(Met) + 3 tRNA(Phe) + 5 tRNA(Pro) + 7 tRNA(Ser) + 12 tRNA(Thr) + 15 tRNA(Val) + 7 tRNA(Asp) + 8 tRNA (Glu) + PAS_chr4_0814_peptide  (cytoplasm)

18072. r_PAS_chr4_0831_peptide_translation
   4762 H2O + 2381 ATP + 2381 GTP + 38 L-Tyrosyl-tRNA(Tyr) + 55 L-Alanyl-tRNA(Ala) + 44 L-Arginyl-tRNA(Arg) + 58 L-Asparaginyl-tRNA(Asn) + 9 L-Cysteinyl-tRNA(Cys) + 50 L-Glutaminyl-tRNA(Gln) + 50 Glycyl-tRNA(Gly) + 31 L-Histidyl-tRNA(His) + 82 L-Isoleucyl-tRNA(Ile) + 127 L-Leucyl-tRNA(Leu) + 90 L-Lysine-tRNA (Lys) + 16 L-Methionyl-tRNA (Met) + 71 L-Phenylalanyl-tRNA(Phe) + 58 L-Prolyl-tRNA(Pro) + 115 L-Seryl-tRNA(Ser) + 77 L-Threonyl-tRNA(Thr) + 12 L-Tryptophanyl-tRNA(Trp) + 73 L-Valyl-tRNA(Val) + 66 L-Aspartyl-tRNA(Asp) + 68 L-Glutamyl-tRNA(Glu) → 4762 H+ + 4762 Phosphate + 2381 ADP + 2381 GDP + 38 tRNA(Tyr) + 55 tRNA(Ala) + 44 tRNA(Arg) + 58 tRNA(Asn) + 9 tRNA(Cys) + 50 tRNA(Gln) + 50 tRNA(Gly) + 31 tRNA(His) + 82 tRNA(Ile) + 127 tRNA(Leu) + 90 tRNA(Lys) + 16 tRNA(Met) + 71 tRNA(Phe) + 58 tRNA(Pro) + 115 tRNA(Ser) + 77 tRNA(Thr) + 12 tRNA(Trp) + 73 tRNA(Val) + 66 tRNA(Asp) + 68 tRNA (Glu) + PAS_chr4_0831_peptide  (cytoplasm)

18073. r_PAS_chr4_0872_peptide_translation
   646 H2O + 323 ATP + 323 GTP + 2 L-Tyrosyl-tRNA(Tyr) + 6 L-Alanyl-tRNA(Ala) + 21 L-Arginyl-tRNA(Arg) + 6 L-Asparaginyl-tRNA(Asn) + 10 L-Glutaminyl-tRNA(Gln) + 5 Glycyl-tRNA(Gly) + 6 L-Histidyl-tRNA(His) + 10 L-Isoleucyl-tRNA(Ile) + 12 L-Leucyl-tRNA(Leu) + 22 L-Lysine-tRNA (Lys) + 5 L-Methionyl-tRNA (Met) + 2 L-Phenylalanyl-tRNA(Phe) + 4 L-Prolyl-tRNA(Pro) + 12 L-Seryl-tRNA(Ser) + 6 L-Threonyl-tRNA(Thr) + L-Tryptophanyl-tRNA(Trp) + 5 L-Valyl-tRNA(Val) + 11 L-Aspartyl-tRNA(Asp) + 15 L-Glutamyl-tRNA(Glu) → 646 H+ + 646 Phosphate + 323 ADP + 323 GDP + 2 tRNA(Tyr) + 6 tRNA(Ala) + 21 tRNA(Arg) + 6 tRNA(Asn) + 10 tRNA(Gln) + 5 tRNA(Gly) + 6 tRNA(His) + 10 tRNA(Ile) + 12 tRNA(Leu) + 22 tRNA(Lys) + 5 tRNA(Met) + 2 tRNA(Phe) + 4 tRNA(Pro) + 12 tRNA(Ser) + 6 tRNA(Thr) + tRNA(Trp) + 5 tRNA(Val) + 11 tRNA(Asp) + 15 tRNA (Glu) + PAS_chr4_0872_peptide  (cytoplasm)

18074. r_PAS_chr4_0901_peptide_translation
   1134 H2O + 567 ATP + 567 GTP + 4 L-Tyrosyl-tRNA(Tyr) + 15 L-Alanyl-tRNA(Ala) + 22 L-Arginyl-tRNA(Arg) + 11 L-Asparaginyl-tRNA(Asn) + L-Cysteinyl-tRNA(Cys) + 6 L-Glutaminyl-tRNA(Gln) + 14 Glycyl-tRNA(Gly) + 4 L-Histidyl-tRNA(His) + 16 L-Isoleucyl-tRNA(Ile) + 24 L-Leucyl-tRNA(Leu) + 31 L-Lysine-tRNA (Lys) + 8 L-Methionyl-tRNA (Met) + 14 L-Phenylalanyl-tRNA(Phe) + 8 L-Prolyl-tRNA(Pro) + 26 L-Seryl-tRNA(Ser) + 16 L-Threonyl-tRNA(Thr) + 13 L-Valyl-tRNA(Val) + 22 L-Aspartyl-tRNA(Asp) + 28 L-Glutamyl-tRNA(Glu) → 1134 H+ + 1134 Phosphate + 567 ADP + 567 GDP + 4 tRNA(Tyr) + 15 tRNA(Ala) + 22 tRNA(Arg) + 11 tRNA(Asn) + tRNA(Cys) + 6 tRNA(Gln) + 14 tRNA(Gly) + 4 tRNA(His) + 16 tRNA(Ile) + 24 tRNA(Leu) + 31 tRNA(Lys) + 8 tRNA(Met) + 14 tRNA(Phe) + 8 tRNA(Pro) + 26 tRNA(Ser) + 16 tRNA(Thr) + 13 tRNA(Val) + 22 tRNA(Asp) + 28 tRNA (Glu) + PAS_chr4_0901_peptide  (cytoplasm)

18075. r_PAS_chr4_0930_peptide_translation
   2974 H2O + 1487 ATP + 1487 GTP + 19 L-Tyrosyl-tRNA(Tyr) + 31 L-Alanyl-tRNA(Ala) + 32 L-Arginyl-tRNA(Arg) + 38 L-Asparaginyl-tRNA(Asn) + 4 L-Cysteinyl-tRNA(Cys) + 34 L-Glutaminyl-tRNA(Gln) + 23 Glycyl-tRNA(Gly) + 15 L-Histidyl-tRNA(His) + 46 L-Isoleucyl-tRNA(Ile) + 73 L-Leucyl-tRNA(Leu) + 72 L-Lysine-tRNA (Lys) + 8 L-Methionyl-tRNA (Met) + 36 L-Phenylalanyl-tRNA(Phe) + 33 L-Prolyl-tRNA(Pro) + 60 L-Seryl-tRNA(Ser) + 39 L-Threonyl-tRNA(Thr) + 5 L-Tryptophanyl-tRNA(Trp) + 47 L-Valyl-tRNA(Val) + 60 L-Aspartyl-tRNA(Asp) + 68 L-Glutamyl-tRNA(Glu) → 2974 H+ + 2974 Phosphate + 1487 ADP + 1487 GDP + 19 tRNA(Tyr) + 31 tRNA(Ala) + 32 tRNA(Arg) + 38 tRNA(Asn) + 4 tRNA(Cys) + 34 tRNA(Gln) + 23 tRNA(Gly) + 15 tRNA(His) + 46 tRNA(Ile) + 73 tRNA(Leu) + 72 tRNA(Lys) + 8 tRNA(Met) + 36 tRNA(Phe) + 33 tRNA(Pro) + 60 tRNA(Ser) + 39 tRNA(Thr) + 5 tRNA(Trp) + 47 tRNA(Val) + 60 tRNA(Asp) + 68 tRNA (Glu) + PAS_chr4_0930_peptide  (cytoplasm)

18076. r_PAS_chr4_0952_peptide_translation
   946 H2O + 473 ATP + 473 GTP + 5 L-Tyrosyl-tRNA(Tyr) + 18 L-Alanyl-tRNA(Ala) + 14 L-Arginyl-tRNA(Arg) + 18 L-Asparaginyl-tRNA(Asn) + 9 L-Glutaminyl-tRNA(Gln) + 11 Glycyl-tRNA(Gly) + 6 L-Histidyl-tRNA(His) + 9 L-Isoleucyl-tRNA(Ile) + 19 L-Leucyl-tRNA(Leu) + 31 L-Lysine-tRNA (Lys) + 4 L-Methionyl-tRNA (Met) + 10 L-Phenylalanyl-tRNA(Phe) + 10 L-Prolyl-tRNA(Pro) + 20 L-Seryl-tRNA(Ser) + 12 L-Threonyl-tRNA(Thr) + 2 L-Tryptophanyl-tRNA(Trp) + 9 L-Valyl-tRNA(Val) + 6 L-Aspartyl-tRNA(Asp) + 23 L-Glutamyl-tRNA(Glu) → 946 H+ + 946 Phosphate + 473 ADP + 473 GDP + 5 tRNA(Tyr) + 18 tRNA(Ala) + 14 tRNA(Arg) + 18 tRNA(Asn) + 9 tRNA(Gln) + 11 tRNA(Gly) + 6 tRNA(His) + 9 tRNA(Ile) + 19 tRNA(Leu) + 31 tRNA(Lys) + 4 tRNA(Met) + 10 tRNA(Phe) + 10 tRNA(Pro) + 20 tRNA(Ser) + 12 tRNA(Thr) + 2 tRNA(Trp) + 9 tRNA(Val) + 6 tRNA(Asp) + 23 tRNA (Glu) + PAS_chr4_0952_peptide  (cytoplasm)

18077. r_PAS_chr4_0966_peptide_translation
   2410 H2O + 1205 ATP + 1205 GTP + 17 L-Tyrosyl-tRNA(Tyr) + 39 L-Alanyl-tRNA(Ala) + 34 L-Arginyl-tRNA(Arg) + 39 L-Asparaginyl-tRNA(Asn) + 7 L-Cysteinyl-tRNA(Cys) + 23 L-Glutaminyl-tRNA(Gln) + 25 Glycyl-tRNA(Gly) + 12 L-Histidyl-tRNA(His) + 32 L-Isoleucyl-tRNA(Ile) + 68 L-Leucyl-tRNA(Leu) + 56 L-Lysine-tRNA (Lys) + 9 L-Methionyl-tRNA (Met) + 25 L-Phenylalanyl-tRNA(Phe) + 22 L-Prolyl-tRNA(Pro) + 42 L-Seryl-tRNA(Ser) + 30 L-Threonyl-tRNA(Thr) + L-Tryptophanyl-tRNA(Trp) + 39 L-Valyl-tRNA(Val) + 28 L-Aspartyl-tRNA(Asp) + 54 L-Glutamyl-tRNA(Glu) → 2410 H+ + 2410 Phosphate + 1205 ADP + 1205 GDP + 17 tRNA(Tyr) + 39 tRNA(Ala) + 34 tRNA(Arg) + 39 tRNA(Asn) + 7 tRNA(Cys) + 23 tRNA(Gln) + 25 tRNA(Gly) + 12 tRNA(His) + 32 tRNA(Ile) + 68 tRNA(Leu) + 56 tRNA(Lys) + 9 tRNA(Met) + 25 tRNA(Phe) + 22 tRNA(Pro) + 42 tRNA(Ser) + 30 tRNA(Thr) + tRNA(Trp) + 39 tRNA(Val) + 28 tRNA(Asp) + 54 tRNA (Glu) + PAS_chr4_0966_peptide  (cytoplasm)

18078. r_PAS_chr4_0982_peptide_translation
   434 H2O + 217 ATP + 217 GTP + L-Tyrosyl-tRNA(Tyr) + 29 L-Alanyl-tRNA(Ala) + 2 L-Asparaginyl-tRNA(Asn) + L-Glutaminyl-tRNA(Gln) + 12 Glycyl-tRNA(Gly) + 5 L-Isoleucyl-tRNA(Ile) + 8 L-Leucyl-tRNA(Leu) + 5 L-Lysine-tRNA (Lys) + 3 L-Methionyl-tRNA (Met) + 5 L-Phenylalanyl-tRNA(Phe) + L-Prolyl-tRNA(Pro) + 9 L-Seryl-tRNA(Ser) + L-Threonyl-tRNA(Thr) + L-Tryptophanyl-tRNA(Trp) + 3 L-Valyl-tRNA(Val) + 9 L-Aspartyl-tRNA(Asp) + 13 L-Glutamyl-tRNA(Glu) → 434 H+ + 434 Phosphate + 217 ADP + 217 GDP + tRNA(Tyr) + 29 tRNA(Ala) + 2 tRNA(Asn) + tRNA(Gln) + 12 tRNA(Gly) + 5 tRNA(Ile) + 8 tRNA(Leu) + 5 tRNA(Lys) + 3 tRNA(Met) + 5 tRNA(Phe) + tRNA(Pro) + 9 tRNA(Ser) + tRNA(Thr) + tRNA(Trp) + 3 tRNA(Val) + 9 tRNA(Asp) + 13 tRNA (Glu) + PAS_chr4_0982_peptide  (cytoplasm)

18079. PAS_chr1_SOD_Post_translation_PSTA_sec_RAC_complex
   PAS_chr1_SOD_peptide → PAS_chr1_SOD_translocate_1  (cytoplasm)

18080. PAS_chr1_SOD_Post_translation_PSTA_sec_Ssa1_Ydj1_Snl1_complex
   H2O + ATP + PAS_chr1_SOD_translocate_1 → H+ + Phosphate + ADP + PAS_chr1_SOD_translocate_2  (cytoplasm)

18081. PAS_chr1_SOD_Post_translation_PSTA_sec_SEC61SEC63C_complex
   PAS_chr1_SOD_translocate_2 → PAS_chr1_SOD_translocate_3  (cytoplasm)

18082. r_PAS_chr1_SOD_peptide_translation
   626 H2O + 313 ATP + 313 GTP + 13 L-Alanyl-tRNA(Ala) + 5 L-Arginyl-tRNA(Arg) + 11 L-Asparaginyl-tRNA(Asn) + 2 L-Cysteinyl-tRNA(Cys) + 5 L-Glutaminyl-tRNA(Gln) + 22 Glycyl-tRNA(Gly) + 8 L-Histidyl-tRNA(His) + 10 L-Isoleucyl-tRNA(Ile) + 9 L-Leucyl-tRNA(Leu) + 8 L-Lysine-tRNA (Lys) + 2 L-Methionyl-tRNA (Met) + 5 L-Phenylalanyl-tRNA(Phe) + 5 L-Prolyl-tRNA(Pro) + 11 L-Seryl-tRNA(Ser) + 9 L-Threonyl-tRNA(Thr) + L-Tryptophanyl-tRNA(Trp) + 11 L-Valyl-tRNA(Val) + 11 L-Aspartyl-tRNA(Asp) + 8 L-Glutamyl-tRNA(Glu) → 626 H+ + 626 Phosphate + 313 ADP + 313 GDP + 13 tRNA(Ala) + 5 tRNA(Arg) + 11 tRNA(Asn) + 2 tRNA(Cys) + 5 tRNA(Gln) + 22 tRNA(Gly) + 8 tRNA(His) + 10 tRNA(Ile) + 9 tRNA(Leu) + 8 tRNA(Lys) + 2 tRNA(Met) + 5 tRNA(Phe) + 5 tRNA(Pro) + 11 tRNA(Ser) + 9 tRNA(Thr) + tRNA(Trp) + 11 tRNA(Val) + 11 tRNA(Asp) + 8 tRNA (Glu) + PAS_chr1_SOD_peptide  (cytoplasm)